One subsystem of P3_G9 (Mvgnu/glyclact), a genome-scale metabolic model of an organism or community that the file does not name: 3 reactions and 6 genes.
The model file names no subsystems; reactions are grouped by the subsystem or pathway that their identifiers have in BiGG, VMH, KEGG or MetaCyc, so a group may be only a fragment of its pathway.

1. Acid phosphatase (FMN), EC 3.1.3.102, 3.1.3.2
   FMN C17H19N4O9P + H2O => Phosphate + Riboflavin C17H20N4O6  (cytosol)
   Genes: FAFGDGMC_00225 or FAFGDGMC_02349 or FAFGDGMC_03666

2. GTP cyclohydrolase II
   GTP + 3 H2O => 2 5 Diamino 6 hydroxy 4 5 phosphoribosylamino pyrimidine + Formate + 2 H+ + Diphosphate  (cytosol)
   Genes: FAFGDGMC_01090 or FAFGDGMC_05813

3. Diaminohydroxyphosphoribosylaminopyrimidine deaminase
   2 5 Diamino 6 hydroxy 4 5 phosphoribosylamino pyrimidine + H2O + H+ => 5-Amino-6-(5'-phosphoribosylamino)uracil + Ammonium  (cytosol)
   Genes: FAFGDGMC_05815

Genes: FAFGDGMC_00225, FAFGDGMC_02349, FAFGDGMC_03666, FAFGDGMC_05815, FAFGDGMC_01090, FAFGDGMC_05813

Subsystem: Riboflavin metabolism